One subsystem of AGORA2 Escherichia coli p0305293 12, a genome-scale metabolic model of Escherichia coli p0305293 12, version 2.01: 9 reactions and 8 genes.

reaction | equation | compartment | EC | gene rule | PMID
Ferrochelatase, Cytosol | Fe2+ + Protoporphyrin => 2 H+ + Protoheme | cytosol | - | ECP030529312_RS04110 | -
Heme O synthase | Farnesyl diphosphate + H2O + Protoheme => Heme O + Diphosphate | cytosol | 2.5.1.- | ECP030529312_RS03870 | -
glutamate-1-semialdehyde aminotransferase | L-Glutamate 1-semialdehyde <=> 5-Amino-4-oxopentanoate | cytosol | 5.4.3.8 | ECP030529312_RS02530 | -
Porphobilinogen Synthase | 2 5-Amino-4-oxopentanoate => 2 H2O + H+ + Porphobilinogen | cytosol | 4.2.1.24 | ECP030529312_RS03565 | -
Hydroxymethylbilane Synthase | H2O + 4 Porphobilinogen => Hydroxymethylbilane + 4 Ammonium | cytosol | 2.5.1.61, 4.3.1.8 | ECP030529312_RS22650 | -
Uroporphyrinogen-Iii Synthase | Hydroxymethylbilane => H2O + Uroporphyrinogen III | cytosol | 4.2.1.75 | ECP030529312_RS22645 | -
Uroporphyrinogen Decarboxylase (Uroporphyrinogen Iii) | 4 H+ + Uroporphyrinogen III => 4 CO2 + Coproporphyrinogen III | cytosol | 4.1.1.37 | ECP030529312_RS23630 | -
Coproporphyrinogen Oxidase (O2 Required) | Coproporphyrinogen III + 2 H+ + O2 => 2 CO2 + 2 H2O + Protoporphyrinogen IX | cytosol | 1.3.3.3 | ECP030529312_RS15125 | -
uroporphyrinogen decarboxylase (uroporphyrinogen I) | UroporphyrinogenI + 4 H+ => 4 CO2 + Coproporphyrinogen I | cytosol | 4.1.1.37 | ECP030529312_RS23630 | -

Subsystem: Heme synthesis